One subsystem of Path2Models BMID000000140695, a genome-scale metabolic model of Erysipelothrix rhusiopathiae (strain Fujisawa): 14 reactions and 12 genes.
The model assigns no subsystems; reactions are grouped by the KEGG pathway of their KEGG reaction, so a group may be only a fragment of its pathway. Arrows are two-way because the pipeline did not curate directions.

1. D-fructose-1,6-bisphosphate D-glyceraldehyde-3-phosphate-lyase (glycerone-phosphate-forming), EC 4.1.2.13
   D-fructofuranose 1,6-bisphosphate(4-) ⇌ D-glyceraldehyde 3-phosphate + glycerone phosphate  (intracellular)
   Genes: fba
   KEGG R01068, R01070

2. D-glyceraldehyde-3-phosphate:NAD+ oxidoreductase (phosphorylating), EC 1.2.1.12, 1.2.1.13, 1.2.1.59
   H(+) + NADH(2-) + 3-phosphonato-D-glyceroyl phosphate(4-) ⇌ D-glyceraldehyde 3-phosphate + NAD(+) + phosphate  (intracellular)
   Genes: gap
   KEGG R01061

3. D-glyceraldehyde-3-phosphate aldose-ketose-isomerase, EC 5.3.1.1
   glycerone phosphate ⇌ D-glyceraldehyde 3-phosphate  (intracellular)
   Genes: tpiA
   KEGG R01015

4. Sedoheptulose-7-phosphate:D-glyceraldehyde-3-phosphate glycolaldehyde transferase, EC 2.2.1.1
   sedoheptulose 7-phosphate(2-) + D-glyceraldehyde 3-phosphate ⇌ D-xylulose 5-phosphate(2-) + D-ribose 5-phosphate  (intracellular)
   Genes: tkt
   KEGG R01641

5. D-ribose-5-phosphate aldose-ketose-isomerase, EC 5.3.1.20, 5.3.1.6
   D-ribulose 5-phosphate(2-) ⇌ D-ribose 5-phosphate  (intracellular)
   Genes: rpiB
   KEGG R01056

6. D-Ribulose-5-phosphate 3-epimerase, EC 5.1.3.1
   D-xylulose 5-phosphate(2-) ⇌ D-ribulose 5-phosphate(2-)  (intracellular)
   Genes: rpe
   KEGG R01529

7. D-Fructose 6-phosphate:D-glyceraldehyde-3-phosphate glycolaldehyde transferase, EC 2.2.1.1
   D-xylulose 5-phosphate(2-) + D-erythrose 4-phosphate(2-) ⇌ D-glyceraldehyde 3-phosphate + beta-D-fructofuranose 6-phosphate(2-)  (intracellular)
   Genes: tkt
   KEGG R01067, R01830

8. D-glyceraldehyde-3-phosphate:NADP+ oxidoreductase (phosphorylating), EC 1.2.1.13, 1.2.1.59
   H(+) + 3-phosphonato-D-glyceroyl phosphate(4-) + NADPH ⇌ NADP(+) + D-glyceraldehyde 3-phosphate + phosphate  (intracellular)
   Genes: gap
   KEGG R01063

9. D-Fructose-1,6-bisphosphate 1-phosphohydrolase, EC 3.1.3.11
   H2O + D-fructofuranose 1,6-bisphosphate(4-) ⇌ beta-D-fructofuranose 6-phosphate(2-) + phosphate  (intracellular)
   Genes: pfkA or ERH_RS05310
   KEGG R00762, R04780

10. (S)-malate:NAD+ oxidoreductase (decarboxylating), EC 1.1.1.38, 1.1.1.39, 1.1.1.40, 4.1.1.3
   NAD(+) + (S)-malate ⇌ NADH(2-) + CO(2) + pyruvate  (intracellular)
   Genes: ERH_RS03710
   KEGG R00214

11. ATP:pyruvate,phosphate phosphotransferase, EC 2.7.9.1
   pyruvate + ATP + phosphate ⇌ H(+) + diphosphate(3-) + AMP + phosphoenolpyruvate  (intracellular)
   Genes: ppdK
   KEGG R00206

12. L-Alanine:2-oxoglutarate aminotransferase, EC 2.6.1.2
   pyruvate + L-glutamate ⇌ 2-oxoglutarate + L-alanine zwitterion  (intracellular)
   Genes: ald
   KEGG R00258

13. Sedoheptulose 1,7-bisphosphate D-glyceraldehyde-3-phosphate-lyase, EC 4.1.2.-, 4.1.2.13
   D-erythrose 4-phosphate(2-) + glycerone phosphate ⇌ sedoheptulose 1,7-bisphosphate(4-)  (intracellular)
   Genes: fba
   KEGG R01829

14. ATP:3-phospho-D-glycerate 1-phosphotransferase, EC 2.7.2.3
   3-phosphonato-D-glyceroyl phosphate(4-) + ADP ⇌ 3-phospho-D-glycerate + ATP  (intracellular)
   Genes: ERH_RS06855
   KEGG R01512

Subsystem: Carbon fixation in photosynthetic organisms